methylaspartate cycle in Bacteroides fragilis YCH46
Subsystem of Generated by homology with MetaCyc database (JunGeng/Microbiota-D3), a genome-scale metabolic model of Bacteroides fragilis YCH46. It holds 8 reactions and 12 genes.

1. fumarase;fumarate hydratase;fumarase C;fumarase A;fumarase B, EC 4.2.1.2
   (S)-malate ⇌ fumarate + H2O  (system)
   Genes: YP_097958.1

2. propionyl-CoA carboxylase;propionyl CoA carboxylase, EC 6.4.1.3
   ATP + hydrogencarbonate + propanoyl-CoA ⇌ ADP + (S)-methylmalonyl-CoA + H+ + phosphate  (system)
   Genes: YP_098893.1 or YP_100567.1 or YP_100808.1

3. methylmalonyl-CoA epimerase;DL-methylmalonyl-CoA racemase;methylmalonyl CoA epimerase, EC 5.1.99.1
   (R)-methylmalonyl-CoA ⇌ (S)-methylmalonyl-CoA  (system)
   Genes: YP_100566.1

4. succinyl-CoA synthetase (ADP-forming);succinate-CoA ligase;Succinyl-CoA ligase;succinyl-CoA ligase, EC 6.2.1.5
   ATP + CoA + succinate ⇌ ADP + phosphate + succinyl-CoA  (system)
   Genes: YP_099537.1 or YP_099538.1

5. methylmalonyl-CoA mutase, EC 5.4.99.2
   (R)-methylmalonyl-CoA ⇌ succinyl-CoA  (system)
   Genes: YP_101076.1 or YP_101077.1

6. malate dehydrogenase;malate dehydrogenase (NAD-linked);malate dehydrogenase (NAD), EC 1.1.1.37
   (S)-malate + NAD+ ⇌ NADH + oxaloacetate + H+  (system)
   Genes: YP_101254.1

7. citrate synthase, EC 2.3.3.16, 2.3.3.1
   acetyl-CoA + oxaloacetate + H2O → citrate + CoA + H+  (system)
   Genes: YP_101029.3

8. citrate hydro-lyase;citrate dehydratase;citrate hydro-lyase (cis-aconitate-forming);aconitase;aconitate hydratase;Cytoplasmic aconitate hydratase
   citrate ⇌ cis-aconitate + H2O  (system)
   Genes: YP_101031.1